Nicotinate and nicotinamide metabolism in Lentilactobacillus parabuchneri
Subsystem of Lactobacillus parabuchneri strain IPLA 11150 (Tjmoutinho/Lactobacillus), a genome-scale metabolic model of Lentilactobacillus parabuchneri. It holds 11 reactions and 13 genes.
The model file names no subsystems; reactions are grouped by the subsystem or pathway that their identifiers have in BiGG, VMH, KEGG or MetaCyc, so a group may be only a fragment of its pathway.

reaction | equation | compartment | EC | gene rule | PMID
N-Ribosylnicotinamide:orthophosphate ribosyltransferase | Phosphate + N-Ribosylnicotinamide <=> H+ + Nicotinamide + Ribose 1-phosphate | cytosol | 2.4.2.1 | 152331_._12_._peg_._1189 | -
Nicotinamide amidohydrolase | H2O + Nicotinamide => NH3 + Niacin | cytosol | 3.5.1.19, 3.5.1.4 | 152331_._12_._peg_._186 | -
Nicotinate D-ribonucleoside:orthophosphate ribosyltransferase | Phosphate + Nicotinate D-ribonucleoside <=> H+ + Niacin + Ribose 1-phosphate | cytosol | 2.4.2.1 | 152331_._12_._peg_._1189 | -
Nicotinate D-ribonucleotide:diphosphate phosphoribosyltransferase | PPi + Nicotinate ribonucleotide <=> PRPP + Niacin | cytosol | 2.4.2.11 | 152331_._12_._peg_._2637 or 152331_._12_._peg_._44 | -
Nicotinate-nucleotide:pyrophosphate phosphoribosyltransferase (carboxylating) | H+ + PRPP + Quinolinate => CO2 + PPi + Nicotinate ribonucleotide | cytosol | 2.4.2.19 | 152331_._12_._peg_._855 or 152331_._12_._peg_._1206 | -
ATP:nicotinamide-nucleotide adenylyltransferase | ATP + Nicotinate ribonucleotide <=> PPi + Deamido-NAD | cytosol | 2.7.7.1, 2.7.7.18 | 152331_._12_._peg_._340 or 152331_._12_._peg_._340 | -
deamido-NAD+:ammonia ligase (AMP-forming) | ATP + NH3 + Deamido-NAD => NAD + PPi + AMP + 2 H+ | cytosol | 6.3.1.5, 6.3.5.1 | 152331_._12_._peg_._45 | -
NADPH:NAD+ oxidoreductase (B-specific) | NAD + NADPH <=> NADH + NADP | cytosol | 1.6.1.1, 1.6.1.2, 1.6.1.3 | (152331_._12_._peg_._1356 or 152331_._12_._peg_._1357) or 152331_._12_._peg_._1355 | -
ATP:N-ribosylnicotinamide 5'-phosphotransferase | ATP + N-Ribosylnicotinamide <=> ADP + H+ + Nicotinamide ribonucleotide | cytosol | 2.7.1.22 | 152331_._12_._peg_._547 | -
ATP:nicotinamide-nucleotide adenylyltransferase | ATP + Nicotinamide ribonucleotide <=> NAD + PPi | cytosol | 2.7.7.1, 2.7.7.18 | 152331_._12_._peg_._340 | -
ATP:NAD+ 2'-phosphotransferase | ATP + NAD <=> NADP + ADP + H+ | cytosol | 2.7.1.23 | 152331_._12_._peg_._955 | -

Genes: 152331_._12_._peg_._855, 152331_._12_._peg_._1206, 152331_._12_._peg_._186, 152331_._12_._peg_._340, 152331_._12_._peg_._1189, 152331_._12_._peg_._1356, 152331_._12_._peg_._1357, 152331_._12_._peg_._1355, 152331_._12_._peg_._2637, 152331_._12_._peg_._44, 152331_._12_._peg_._547, 152331_._12_._peg_._955, 152331_._12_._peg_._45